irrev_iPiccel954_patched_WT_Air (pnnl/p_celeri_GEM), a genome-scale metabolic model of an organism or community that the file does not name: subsystems with one or two reactions

Transport, thylakoid lumen
1. beta carotene transport (Thylakoid Lumen)
   beta-Carotene [thylakoid lumen] → beta-Carotene [chloroplast]
2. gamma-carotene_transport
   gamma-Carotene [chloroplast] → gamma-Carotene [thylakoid lumen]

Glutathione metabolism
1. glutathione:hydrogen-peroxide_oxidoreductase, EC 1.11.1.9
   2 Reduced glutathione + Hydrogen peroxide → Oxidized glutathione + 2 H2O  (cytosol)
   Genes: GENE4064411 or GENE4072860 or GENE4064411 or GENE4072860 or GENE4072860 or GENE4063158
2. Glutathione peroxidase mitochondria, EC 1.11.1.9
   2 Reduced glutathione + Hydrogen peroxide → Oxidized glutathione + 2 H2O  (mitochondrion)
   Genes: GENE4064411

Transport, cytosol
1. D-Lactate_transport
   D-Lactate [extracellular space] → D-Lactate [cytosol]

Biomass and maintenance
1. Biomass_Picre_Auto
   0.638449 L-Alanine [cytosol] + 0.320915 L-Arginine [cytosol] + 0.258577 L-Asparagine [cytosol] + 0.258577 L-Aspartate [cytosol] + 0.0854712 L-Cysteine [cytosol] + 0.169444 L-Glutamine [cytosol] + 0.501111 L-Glutamate [cytosol] + 0.468306 Glycine [cytosol] + 0.0888063 L-Histidine [cytosol] + 0.220963 L-Isoleucine [cytosol] + 0.408765 L-Leucine [cytosol] + 0.317678 L-Lysine [cytosol] + 0.0774916 L-Methionine [cytosol] + 0.202051 L-Phenylalanine [cytosol] + 0.469268 L-Proline [cytosol] + 0.273374 L-Serine [cytosol] + 0.273964 L-Threonine [cytosol] + 0.0562156 L-Tryptophan [cytosol] + 0.129039 L-Tyrosine [cytosol] + 0.329447 L-Valine [cytosol] + 0.0429548 CTP [cytosol] + 0.0429548 GTP [cytosol] + 0.0504252 UTP [cytosol] + 0.00574332 dATP [cytosol] + 0.00489246 dCTP [cytosol] + 0.00489246 dGTP [cytosol] + 0.00574332 dTTP [cytosol] + 0.469671 D-Mannose [cytosol] + 0.355426 D-Galactose [cytosol] + 0.12186 D-Ribose [cytosol] + 0.0549773 Chlorophyll a [thylakoid lumen] + 0.0123023 Chlorophyll b [thylakoid lumen] + 0.000886507 alpha-Carotene [chloroplast] + 0.000177301 Antheraxanthin [thylakoid lumen] + 0.00538993 beta-Carotene [thylakoid lumen] + 0.00115246 Loroxanthin [thylakoid lumen] + 0.0109153 Lutein [thylakoid lumen] + 0.00200661 Neoxanthin [thylakoid lumen] + 0.000620555 Violaxanthin [thylakoid lumen] + 0.000531904 Zeaxanthin [thylakoid lumen] + 0.000196655 12dgr160160 [chloroplast] + 3.79433e-05 1,2-Diacyl-sn-glycerol (1-hexadecanoyl,2-(9Z)-octadecenoyl, 16:0/18:1(9Z)) [chloroplast] + 0.000639614 12dgr1601826Z9Z [chloroplast] + 1.48599e-05 12dgr1601829Z12Z [chloroplast] + 0.00061809 12dgr1601836Z9Z12Z [chloroplast] + 0.000205179 12dgr1601839Z12Z15Z [chloroplast] + 0.00402016 12dgr1616Z1839Z12Z15Z [chloroplast] + 0.00134633 12dgr1619Z1829Z12Z [chloroplast] + 0.000463903 12dgr1619Z1839Z12Z15Z [chloroplast] + 3.5164e-05 12dgr180160 [chloroplast] + 8.29734e-05 12dgr1829Z12Z1839Z12Z15Z [chloroplast] + 0.000119422 12dgr1839Z12Z15Z1839Z12Z15Z [chloroplast] + 0.00123335 crm160160 [endoplasmic reticulum] + 2.79829e-05 crm160180 [endoplasmic reticulum] + 0.00157636 crm170250(O) [endoplasmic reticulum] + 6.32799e-05 crm180240 [endoplasmic reticulum] + 0.000114137 crm180260 [endoplasmic reticulum] + 0.000131907 crm180260(O) [endoplasmic reticulum] + 0.000546981 crm200160 [endoplasmic reticulum] + 0.000129068 crm200220(O) [endoplasmic reticulum] + 4.31968e-05 crm2219Z1819Z(2O) [endoplasmic reticulum] + 0.00146737 1-monoacylglycerol (16:0) [cytosol] + 6.33704e-05 mag1829Z12Z [cytosol] + 0.00290896 mag1839Z12Z15Z [cytosol] + 0.000171465 mgdg160160 [chloroplast] + 0.000361055 mgdg1601626Z9Z [chloroplast] + 0.00119843 mgdg1601636Z9Z12Z [chloroplast] + 0.00018563 mgdg1601819Z [chloroplast] + 0.00130699 mgdg1601826Z9Z [chloroplast] + 0.00255188 mgdg1601839Z12Z15Z [chloroplast] + 0.000750461 mgdg1619Z1829Z12Z [chloroplast] + 0.00270895 mgdg1619Z1839Z12Z15Z [chloroplast] + 0.00114695 mgdg1829Z12Z1626Z9Z [chloroplast] + 0.000214236 mgdg1829Z12Z1839Z12Z15Z [chloroplast] + 0.0282508 mgdg1836Z9Z12Z1636Z9Z12Z [chloroplast] + 0.00610593 mgdg1839Z12Z15Z1629Z12Z [chloroplast] + 0.000220009 mgdg1839Z12Z15Z1636Z9Z12Z [chloroplast] + 0.000891898 mgdg1839Z12Z15Z1839Z12Z15Z [chloroplast] + 0.000112614 pail160160 [chloroplast] + 7.74288e-05 pail1601819Z [chloroplast] + 0.0024721 pail16018212Z15Z [chloroplast] + 5.17705e-05 pail1601823Z6Z [chloroplast] + 5.95368e-05 pail1601826Z9Z [chloroplast] + 7.00478e-05 pail1601829Z12Z [chloroplast] + 0.0018603 pail1601836Z9Z12Z [chloroplast] + 4.97654e-05 pail1601839Z12Z15Z [chloroplast] + 2.62299e-05 pail1839Z12Z15Z1839Z12Z15Z [chloroplast] + 0.000941734 pchol1601619Z [cytosol] + 0.000239112 Phosphatidylcholine (16:0/18:1(9Z)) [cytosol] + 0.00312861 pchol1601826Z9Z [cytosol] + 0.00599584 pchol1601836Z9Z12Z [cytosol] + 1.25886e-05 pchol1801829Z12Z [cytosol] + 0.000165681 pchol1801836Z9Z12Z [cytosol] + 2.18982e-05 pchol1801839Z12Z15Z [cytosol] + 0.000771316 pchol18119Z1829Z12Z [cytosol] + 2.60442e-05 pchol1826Z9Z1826Z9Z [cytosol] + 0.000290528 pchol1829Z12Z1826Z9Z [cytosol] + 0.000147455 pchol1829Z12Z1829Z12Z [cytosol] + 0.00204951 pchol1839Z12Z15Z1829Z12Z [cytosol] + 0.00323865 pchol1839Z12Z15Z1839Z12Z15Z [cytosol] + 0.000338069 pchol819Z100 [cytosol] + 0.00390413 pe1601819Z [chloroplast] + 0.00848767 pe1601829Z12Z [chloroplast] + 0.000448884 phosphatidylethanolamine (18:0/18:1(9Z)) [cytosol] + 0.00275098 phosphatidylethanolamine (18:0/18:2(9Z,12Z)) [cytosol] + 0.000189237 phosphatidylethanolamine (18:1(11Z)/18:1(9Z)) [cytosol] + 0.00368147 pg160160 [chloroplast] + 0.0117777 pg1601619Z [chloroplast] + 0.000122688 pg1601819Z [chloroplast] + 0.000221423 pg1601829Z12Z [chloroplast] + 0.000169496 pg16018312Z15Z18Z [chloroplast] + 0.000450956 pg16112Z1839Z12Z15Z [chloroplast] + 0.0010633 pg1616Z1839Z12Z15Z [chloroplast] + 0.000800653 pg1619Z1819Z [chloroplast] + 0.00795902 pg1619Z1829Z12Z [chloroplast] + 0.0191029 pg1619Z1839Z12Z15Z [chloroplast] + 1.29104e-05 pg180160 [chloroplast] + 3.53786e-05 pg1839Z12Z15Z1829Z12Z [chloroplast] + 0.000180685 pg1839Z12Z15Z1839Z12Z15Z [chloroplast] + 0.00057944 Triacylglycerol (16:0/16:0/16:0) [chloroplast] + 0.00293063 Triacylglycerol (16:0/16:0/18:2(9Z,12Z)) [chloroplast] + 0.00384116 Triacylglycerol (16:0/16:0/18:3(6Z,9Z,12Z)) [chloroplast] + 0.00174309 Triacylglycerol (16:0/18:3(6Z9Z12Z)/18:3(6Z9Z12Z)) [chloroplast] + 0.000253085 Triacylglycerol (18:0/16:0/16:0) [chloroplast] + 3.77972e-05 Triacylglycerol (18:0/16:0/18:0) [chloroplast] + 0.000223928 tetradecanoate (n-C14:0) [chloroplast] + 0.000223928 omega hydroxy tetradecanoate (n-C14:0) [chloroplast] + 39.2727 ATP [cytosol] + 29.89 H2O [cytosol] + 7.63217e-05 Digalactosyldiacylglycerol (1-(9Z)-octadecenoyl,2-hexadecanoyl, 18:1(9Z)/16:0) [chloroplast] + 0.000558872 Digalactosyldiacylglycerol (1-(9Z)-octadecenoyl,2-(7Z)-hexadecenoyl, 18:1(9Z)/16:1(7Z)) [chloroplast] + 0.000111138 Digalactosyldiacylglycerol (1-(9Z)-octadecenoyl,2-(7Z,10Z)-hexadecadienoyl, 18:1(9Z)/16:2(7Z,10Z)) [chloroplast] + 0.000307131 Digalactosyldiacylglycerol (1-(9Z)-octadecenoyl,2-(4Z,7Z,10Z)-hexadecatrienoyl, 18:1(9Z)/16:3(4Z,7Z,10Z)) [chloroplast] + 0.000307131 Digalactosyldiacylglycerol (1-(9Z)-octadecenoyl,2-(7Z,10Z,13Z)-hexadecatrienoyl, 18:1(9Z)/16:3(7Z,10Z,13Z)) [chloroplast] + 0.000191928 Digalactosyldiacylglycerol (1-(9Z,12Z)-octadecadienoyl,2-hexadecanoyl, 18:2(9Z,12Z)/16:0) [chloroplast] + 0.00126783 Digalactosyldiacylglycerol (1-(9Z,12Z)-octadecadienoyl,2-(7Z)-hexadecenoyl, 18:2(9Z,12Z)/16:1(7Z)) [chloroplast] + 0.000283256 Digalactosyldiacylglycerol (1-(9Z,12Z)-octadecadienoyl,2-(7Z,10Z)-hexadecadienoyl, 18:2(9Z,12Z)/16:2(7Z,10Z)) [chloroplast] + 0.000736293 Digalactosyldiacylglycerol (1-(9Z,12Z)-octadecadienoyl,2-(4Z,7Z,10Z)-hexadecatrienoyl, 18:2(9Z,12Z)/16:3(4Z,7Z,10Z)) [chloroplast] + 0.000736293 Digalactosyldiacylglycerol (1-(9Z,12Z)-octadecadienoyl,2-(7Z,10Z,13Z)-hexadecatrienoyl, 18:2(9Z,12Z)/16:3(7Z,10Z,13Z)) [chloroplast] + 0.000833691 Digalactosyldiacylglycerol (1-(9Z,12Z,15Z)-octadecatrienoyl,2-hexadecanoyl, 18:3(9Z,12Z,15Z)/16:0) [chloroplast] + 0.00121072 Digalactosyldiacylglycerol (1-(9Z,12Z,15Z)-octadecatrienoyl,2-(7Z,10Z)-hexadecadienoyl, 18:3(9Z,12Z,15Z)/16:2(7Z,10Z)) [chloroplast] + 0.00239858 Digalactosyldiacylglycerol (1-(9Z,12Z,15Z)-octadecatrienoyl,2-(4Z,7Z,10Z)-hexadecatrienoyl, 18:3(9Z,12Z,15Z)/16:3(4Z,7Z,10Z)) [chloroplast] + 0.00239858 Digalactosyldiacylglycerol (1-(9Z,12Z,15Z)-octadecatrienoyl,2-(7Z,10Z,13Z)-hexadecatrienoyl, 18:3(9Z,12Z,15Z)/16:3(7Z,10Z,13Z)) [chloroplast] + 1.99801e-05 diacylglyceryl-N,N,N-trimethylhomoserine (16:0/18:1(9Z)) [cytosol] + 5.02445e-05 diacylglyceryl-N,N,N-trimethylhomoserine (16:0/18:2(9Z,12Z)) [cytosol] + 0.00021825 diacylglyceryl-N,N,N-trimethylhomoserine (16:0/18:3(5Z,9Z,12Z)) [cytosol] + 2.29193e-05 diacylglyceryl-N,N,N-trimethylhomoserine (18:1(11Z)/18:3(5Z,9Z,12Z)) [cytosol] + 1.01526e-05 diacylglyceryl-N,N,N-trimethylhomoserine (18:2(9Z,12Z)/18:2(9Z,12Z)) [cytosol] + 5.72073e-05 diacylglyceryl-N,N,N-trimethylhomoserine (18:2(9Z,12Z)/18:3(5Z,9Z,12Z)) [cytosol] + 0.000212204 diacylglyceryl-N,N,N-trimethylhomoserine (18:3(9Z,12Z,15Z)/18:3(5Z,9Z,12Z)) [cytosol] + 6.17676e-05 phosphatidylethanolamine (18:0/18:3(5Z,9Z,12Z)) [cytosol] + 5.64113e-05 phosphatidylethanolamine (18:1(11Z)/18:3(5Z,9Z,12Z)) [cytosol] + 1.92439e-05 Sulfoquinovosyldiacylglycerol (1-(11Z)-octadecenoyl,2-hexadecanoyl, 18:1(11Z)/16:0) [chloroplast] + 1.92439e-05 Sulfoquinovosyldiacylglycerol (1-(9Z)-octadecenoyl,2-hexadecanoyl, 18:1(9Z)/16:0) [chloroplast] + 4.83931e-05 Sulfoquinovosyldiacylglycerol (1-(9Z,12Z)-octadecadienoyl,2-hexadecanoyl, 18:2(9Z,12Z)/16:0) [chloroplast] + 0.000210208 Sulfoquinovosyldiacylglycerol (1-(9Z,12Z,15Z)-octadecatrienoyl,2-hexadecanoyl, 18:3(9Z,12Z,15Z)/16:0) [chloroplast] + 0.000783238 Digalactosyldiacylglycerol (160160) [chloroplast] + 0.00114783 Digalactosyldiacylglycerol (1601626Z9Z) [chloroplast] + 0.00258852 Digalactosyldiacylglycerol (1601636Z9Z12Z) [chloroplast] + 7.63217e-05 Digalactosyldiacylglycerol (1601819Z) [chloroplast] + 0.000191928 Digalactosyldiacylglycerol (1601826Z9Z) [chloroplast] + 0.000191928 Digalactosyldiacylglycerol (1601829Z12Z) [chloroplast] + 0.000833691 Digalactosyldiacylglycerol (1601839Z12Z15Z) [chloroplast] + 0.00126783 Digalactosyldiacylglycerol (1619Z1829Z12Z) [chloroplast] + 0.00400743 Digalactosyldiacylglycerol (1619Z1839Z12Z15Z) [chloroplast] + 1.34169e-05 Digalactosyldiacylglycerol (1819Z1829Z12Z) [chloroplast] + 0.000283256 Digalactosyldiacylglycerol (1829Z12Z1626Z9Z) [chloroplast] + 0.000218526 Digalactosyldiacylglycerol (1829Z12Z1839Z12Z15Z) [chloroplast] + 0.00239858 Digalactosyldiacylglycerol (1836Z9Z12Z1636Z9Z12Z) [chloroplast] + 0.00121072 Digalactosyldiacylglycerol (1839Z12Z15Z1629Z12Z) [chloroplast] + 0.00239858 Digalactosyldiacylglycerol (1839Z12Z15Z1636Z9Z12Z) [chloroplast] + 0.000810595 Digalactosyldiacylglycerol (1839Z12Z15Z1839Z12Z15Z) [chloroplast] + 0.000197487 Sulfoquinovosyldiacylglycerol (160160) [chloroplast] + 0.000289417 Sulfoquinovosyldiacylglycerol (1601626Z9Z) [chloroplast] + 0.000652673 Sulfoquinovosyldiacylglycerol (1601636Z9Z12Z) [chloroplast] + 1.92439e-05 Sulfoquinovosyldiacylglycerol (1601819Z) [chloroplast] + 4.83931e-05 Sulfoquinovosyldiacylglycerol (1601826Z9Z) [chloroplast] + 4.83931e-05 Sulfoquinovosyldiacylglycerol (1601829Z12Z) [chloroplast] + 0.000210208 Sulfoquinovosyldiacylglycerol (1601836Z9Z12Z) [chloroplast] + 0.000210208 Sulfoquinovosyldiacylglycerol (1601839Z12Z15Z) [chloroplast] + 0.00101044 Sulfoquinovosyldiacylglycerol (1616Z1839Z12Z15Z) [chloroplast] + 0.00445167 Sulfoquinovosyldiacylglycerol (1619Z1619Z) [chloroplast] + 0.000319672 Sulfoquinovosyldiacylglycerol (1619Z1829Z12Z) [chloroplast] + 0.00101044 Sulfoquinovosyldiacylglycerol (1619Z1839Z12Z15Z) [chloroplast] + 2.07056e-05 Sulfoquinovosyldiacylglycerol (180160) [chloroplast] + 7.14206e-05 Sulfoquinovosyldiacylglycerol (1829Z12Z1626Z9Z) [chloroplast] + 5.50994e-05 Sulfoquinovosyldiacylglycerol (1829Z12Z1839Z12Z15Z) [chloroplast] + 0.000604783 Sulfoquinovosyldiacylglycerol (1836Z9Z12Z1636Z9Z12Z) [chloroplast] + 0.000305272 Sulfoquinovosyldiacylglycerol (1839Z12Z15Z1629Z12Z) [chloroplast] + 0.000604783 Sulfoquinovosyldiacylglycerol (1839Z12Z15Z1636Z9Z12Z) [chloroplast] + 5.50994e-05 Sulfoquinovosyldiacylglycerol (1839Z12Z15Z1829Z12Z) [chloroplast] + 0.000204385 Sulfoquinovosyldiacylglycerol (1839Z12Z15Z1839Z12Z15Z) [chloroplast] + 0.000205042 Diacylglyceryl-trimethylhomoserine (160160) [cytosol] + 0.00111361 Diacylglyceryl-trimethylhomoserine (1601619Z) [cytosol] + 5.02445e-05 Diacylglyceryl-trimethylhomoserine (1601826Z9Z) [cytosol] + 0.00021825 Diacylglyceryl-trimethylhomoserine (1601836Z9Z12Z) [cytosol] + 2.50955e-05 Diacylglyceryl-trimethylhomoserine (1801836Z9Z12Z) [cytosol] + 2.50955e-05 Diacylglyceryl-trimethylhomoserine (1801839Z12Z15Z) [cytosol] + 1.01526e-05 Diacylglyceryl-trimethylhomoserine (1826Z9Z1826Z9Z) [cytosol] + 1.01526e-05 Diacylglyceryl-trimethylhomoserine (1829Z12Z1826Z9Z) [cytosol] + 5.72073e-05 Diacylglyceryl-trimethylhomoserine (1839Z12Z15Z1829Z12Z) [cytosol] + 0.000212204 Diacylglyceryl-trimethylhomoserine (1839Z12Z15Z1839Z12Z15Z) [cytosol] + 0.000441386 starch n=300 repeat units (80 repeat units amylose, 220 repeat units amylopectin, corresponds to maize starch) [chloroplast] → 39.24 ADP [cytosol] + 39.24 H+ [cytosol] + 39.24 Phosphate [cytosol]

Transport, peroxisomal
1. pmtcoa_TRANSFERASE3_x
   Palmitoyl-CoA (n-C16:0CoA) [cytosol] → Palmitoyl-CoA (n-C16:0CoA) [peroxisome]